Microcystis_aeruginosa_PCC_9809_net_KBase_model (jackmeersman/ComputationalBiologyResearch): Anthocyanin biosynthesis
Organism: Microcystis aeruginosa PCC 9809
6 reactions and 1 gene.
The model file names no subsystems; reactions are grouped by the subsystem or pathway that their identifiers have in BiGG, VMH, KEGG or MetaCyc, so a group may be only a fragment of its pathway.

- 4-Coumaroyl-CoA + Pelargonin ⇌ CoA + Pelargonidin 3-O-beta-D-glucoside 5-O-(6-coumaroyl-beta-D-glucoside) in the cytosol_0. hydroxycinnamoyl CoA anthocyanidin 3 5 diglucoside 5 O glucoside 6 O hydroxycinnamoyltransferase (EC 2.3.1.153), encoded by kb|g.24956.CDS.1217.
- Caffeoyl-CoA + Cyanin ⇌ CoA + Cyanidin 3-glucoside 5-caffeoylglucoside in the cytosol_0. hydroxycinnamoyl CoA anthocyanidin 3 5 diglucoside 5 O glucoside 6 O hydroxycinnamoyltransferase (EC 2.3.1.153), encoded by kb|g.24956.CDS.1217.
- Caffeoyl-CoA + Delphin ⇌ CoA + Delphinidin 3-glucoside 5-caffoyl-glucoside in the cytosol_0. hydroxycinnamoyl CoA anthocyanidin 3 5 diglucoside 5 O glucoside 6 O hydroxycinnamoyltransferase (EC 2.3.1.153), encoded by kb|g.24956.CDS.1217.
- 4-Coumaroyl-CoA + Delphin ⇌ CoA + Delphinidin 3-O-beta-D-glucoside 5-O-(6-coumaroyl-beta-D-glucoside) in the cytosol_0. hydroxycinnamoyl CoA anthocyanidin 3 5 diglucoside 5 O glucoside 6 O hydroxycinnamoyltransferase (EC 2.3.1.153), encoded by kb|g.24956.CDS.1217.
- Caffeoyl-CoA + Pelargonin ⇌ CoA + Pelargonidin 3-glucoside 5-caffeoylglucoside in the cytosol_0. hydroxycinnamoyl CoA anthocyanidin 3 5 diglucoside 5 O glucoside 6 O hydroxycinnamoyltransferase (EC 2.3.1.153), encoded by kb|g.24956.CDS.1217.
- 4-Coumaroyl-CoA + Cyanin ⇌ CoA + Cyanidin 3-O-beta-D-glucoside 5-O-(6-coumaroyl-beta-D-glucoside) in the cytosol_0. hydroxycinnamoyl CoA anthocyanidin 3 5 diglucoside 5 O glucoside 6 O hydroxycinnamoyltransferase (EC 2.3.1.153), encoded by kb|g.24956.CDS.1217.